One subsystem of Lactobacillus agilis strain UMNLA4 (Tjmoutinho/Lactobacillus), a genome-scale metabolic model of Ligilactobacillus agilis: 14 reactions and 17 genes.
The model file names no subsystems; reactions are grouped by the subsystem or pathway that their identifiers have in BiGG, VMH, KEGG or MetaCyc, so a group may be only a fragment of its pathway.

- ATP + D-Ribose ⇌ ADP + H+ + ribose-5-phosphate in the cytosol. ATP:D-ribose 5-phosphotransferase (EC 2.7.1.15), encoded by 1601_._13_._peg_._1030 or 1601_._13_._peg_._837.
- ATP + ribose-5-phosphate ⇌ AMP + H+ + PRPP in the cytosol. ATP:D-ribose-5-phosphate diphosphotransferase (EC 2.7.6.1), encoded by 1601_._13_._peg_._2077 or 1601_._13_._peg_._985.
- Glyceraldehyde3-phosphate + Sedoheptulose7-phosphate ⇌ ribose-5-phosphate + D-Xylulose5-phosphate in the cytosol. Sedoheptulose-7-phosphate:D-glyceraldehyde-3-phosphate glycolaldehyde transferase (EC 2.2.1.1), encoded by 1601_._13_._peg_._1920.
- Ribose 1-phosphate ⇌ ribose-5-phosphate in the cytosol. D-Ribose 1,5-phosphomutase (EC 5.4.2.2, 5.4.2.7), encoded by 1601_._13_._peg_._839 or 1601_._13_._peg_._663.
- D-Ribulose5-phosphate ⇌ D-Xylulose5-phosphate in the cytosol. D-Ribulose-5-phosphate 3-epimerase (EC 5.1.3.1), encoded by 1601_._13_._peg_._513 or 1601_._13_._peg_._1755.
- Phosphate + D-Xylulose5-phosphate → H2O + Glyceraldehyde3-phosphate + Acetylphosphate in the cytosol. D-Xylulose 5-phosphate D-glyceraldehyde-3-phosphate-lyase (adding phosphate; acetyl-phosphate-forming) (EC 4.1.2.22, 4.1.2.9), encoded by 1601_._13_._peg_._1555.
- Glyceraldehyde3-phosphate + Sedoheptulose7-phosphate ⇌ D-fructose-6-phosphate + D-Erythrose4-phosphate in the cytosol. sedoheptulose-7-phosphate:D-glyceraldehyde-3-phosphate glyceronetransferase (EC 2.2.1.2), encoded by 1601_._13_._peg_._159 or 1601_._13_._peg_._1919.
- deoxyribose-5-phosphate ⇌ Acetaldehyde + Glyceraldehyde3-phosphate in the cytosol. 2-deoxy-D-ribose-5-phosphate acetaldehyde-lyase (D-glyceraldehyde-3-phosphate-forming) (EC 4.1.2.4), encoded by 1601_._13_._peg_._838.
- ATP + Glycerate ⇌ ADP + H+ + 2-Phospho-D-glycerate in the cytosol. ATP:(R)-glycerate 2-phosphotransferase (EC 2.7.1.-, 2.7.1.165, 2.7.1.31), encoded by 1601_._13_._peg_._1816.
- deoxyribose-1-phosphate ⇌ deoxyribose-5-phosphate in the cytosol. 2-Deoxy-D-ribose 1-phosphate 1,5-phosphomutase (EC 5.4.2.7), encoded by 1601_._13_._peg_._839.
- ADP + H+ + deoxyribose-5-phosphate ⇌ ATP + Thyminose in the cytosol. Deoxyribokinase (EC 2.7.1.15), encoded by 1601_._13_._peg_._1030 or 1601_._13_._peg_._837.
- NADP + beta-D-Glucose 6-phosphate ⇌ NADPH + H+ + 6-phospho-D-glucono-1-5-lactone in the cytosol. beta-D-Glucose-6-phosphate:NADP+ 1-oxoreductase (EC 1.1.1.49), encoded by 1601_._13_._peg_._1875.
- H2O + 6-phospho-D-glucono-1-5-lactone → H+ + 6-Phospho-D-gluconate in the cytosol. 6-Phospho-D-glucono-1,5-lactone lactonohydrolase (EC 3.1.1.31), encoded by 1601_._13_._peg_._1693.
- NADP + 6-Phospho-D-gluconate → NADPH + CO2 + D-Ribulose5-phosphate in the cytosol. 6-Phospho-D-gluconate:NADP+ 2-oxidoreductase (decarboxylating) (EC 1.1.1.351, 1.1.1.44), encoded by 1601_._13_._peg_._258.

Genes: 1601_._13_._peg_._1030, 1601_._13_._peg_._837, 1601_._13_._peg_._513, 1601_._13_._peg_._1755, 1601_._13_._peg_._1816, 1601_._13_._peg_._1693, 1601_._13_._peg_._159, 1601_._13_._peg_._1919, 1601_._13_._peg_._839, 1601_._13_._peg_._838, 1601_._13_._peg_._2077, 1601_._13_._peg_._985, 1601_._13_._peg_._258, 1601_._13_._peg_._1555, 1601_._13_._peg_._1920, 1601_._13_._peg_._1875, 1601_._13_._peg_._663

Subsystem: Pentose phosphate pathway